Gut microbiome atlas model msp_0334: Porphyrin and chlorophyll metabolism
Organism: Erysipelotrichaceae bacterium 5 2 54FAA / [Eubacterium] sp. 3 1 31 (metagenomic species pangenome msp_0334)
19 reactions.
The model file names no subsystems; reactions are grouped by the subsystem or pathway that their identifiers have in BiGG, VMH, KEGG or MetaCyc, so a group may be only a fragment of its pathway.

1. 5-Aminolevulinate hydro-lyase(adding 5-aminolevulinate and (rxn00029), EC 4.2.1.24
   2 5-Aminolevulinate → 2 H2O + H+ + Porphobilinogen  (cytosol)

2. Porphobilinogen ammonia-lyase (polymerizing) (rxn00060), EC 2.5.1.61, 4.3.1.8
   H2O + 4 Porphobilinogen → 4 NH3 + Hydroxymethylbilane  (cytosol)

3. Hydroxymethylbilane hydro-lyase(cyclizing) (rxn02264), EC 4.2.1.75
   Hydroxymethylbilane ⇌ H2O + UroporphyrinogenIII  (cytosol)

4. S-Adenosyl-L-methionine:uroporphyrin-III C-methyltransferase (rxn02287), EC 2.1.1.107
   2 S-Adenosyl-L-methionine + UroporphyrinogenIII ⇌ 2 S-Adenosyl-homocysteine + 2 H+ + Precorrin 2  (cytosol)

5. Uroporphyrinogen-III carboxy-lyase (rxn02288), EC 4.1.1.37
   4 H+ + UroporphyrinogenIII ⇌ 4 CO2 + CoproporphyrinogenIII  (cytosol)

6. coproporphyrinogen-III:S-adenosyl-L-methionine (rxn04704), EC 1.3.99.22
   2 S-Adenosyl-L-methionine + CoproporphyrinogenIII ⇌ 2 CO2 + 2 L-Methionine + ProtoporphyrinogenIX + 2 5'-Deoxyadenosine  (cytosol)

7. (S)-4-Amino-5-oxopentanoate 4,5-aminomutase (rxn01629), EC 5.4.3.8
   5-Aminolevulinate ⇌ L-Glutamate1-semialdehyde  (cytosol)

8. L-glutamate-semialdehyde: NADP+ (rxn06591), EC 1.2.1.70
   NADPH + H+ + L-Glutamyl-tRNA-Glu ⇌ NADP + L-Glutamate1-semialdehyde + tRNA-Glu  (cytosol)

9. L-Glutamate:tRNA(Glu) ligase (AMP-forming) (rxn06937), EC 6.1.1.17, 6.1.1.24
   ATP + L-Glutamate + H+ + tRNA-Glu → PPi + AMP + L-Glutamyl-tRNA-Glu  (cytosol)

10. S-Adenosyl-L-methionine:uroporphyrin-III C-methyltransferase (rxn02056), EC 4.99.1.4
   2 H+ + Siroheme → Sirohydrochlorin + Fe2+  (cytosol)

11. S-Adenosyl-L-methionine:uroporphyrin-III C-methyltransferase (rxn02774), EC 1.3.1.76, 2.1.1.107
   NADH + H+ + Sirohydrochlorin → NAD + Precorrin 2  (cytosol)

12. Protoporphyrin ferro-lyase (rxn00224), EC 4.99.1.1
   Protoporphyrin + Fe2+ → Heme + 2 H+  (cytosol)

13. Nicotinate-nucleotide:dimethylbenzimidazole (rxn02897), EC 2.4.2.21
   Nicotinate ribonucleotide + Dimethylbenzimidazole ⇌ H+ + Niacin + alpha-Ribazole 5'-phosphate  (cytosol)

14. alpha-ribazole 5-phosphate phosphatase (rxn03150), EC 3.1.3.73
   H2O + alpha-Ribazole 5'-phosphate → Phosphate + H+ + alpha-Ribazole  (cytosol)

15. Uroporphyrinogen I carboxy-lyase (rxn03384), EC 4.1.1.37
   4 H+ + UroporphyrinogenI ⇌ 4 CO2 + CoproporphyrinogenI  (cytosol)

16. chlorophyll chlorophyllidohydrolase (rxn03895), EC 3.1.1.14
   H2O + Chlorophyll a ⇌ Phytol + Chlorophyllide  (cytosol)

17. cob(I)alamin adenosyltransferase (rxn08194), EC 2.5.1.17
   ATP + Cbl ⇌ Calomide + Triphosphate  (cytosol)

18. ATP:cob(I)yrinic acid-a,c-diamide Cobeta-adenosyltransferase (rxn03535), EC 2.5.1.17
   Triphosphate + Adenosyl cobyrinate diamide → ATP + Cob(I)yrinate diamide  (cytosol)

19. ATP:cobinamide Cobeta-adenosyltransferase (rxn05029), EC 2.5.1.17
   Triphosphate + Adenosyl cobinamide → ATP + Cobinamide  (cytosol)